Beta oxidation of unsaturated fatty acids (n-7) (peroxisomal) in Homo sapiens
Subsystem of model_modified (SysBioChalmers/EnzymeConstrained_humanModels), a genome-scale metabolic model of Homo sapiens. It holds 8 reactions and 9 genes.

1. HMR_3356, EC 1.3.3.6
   (13Z)-eicosenoyl-CoA + O2 → H2O2 + trans,cis-2,13-eicosadienoyl-CoA  (peroxisome)
   Genes: ACOX3 or ACOX1

2. HMR_3357, EC 4.2.1.17
   H2O + trans,cis-2,13-eicosadienoyl-CoA → 3(S)-hydroxy-13-cis-eicosenoyl-CoA  (peroxisome)
   Genes: HADHA or EHHADH or ECI1 or ECI2

3. HMR_3358, EC 1.1.1.35, 1.1.1.211
   3(S)-hydroxy-13-cis-eicosenoyl-CoA + NAD+ → 3-oxo-13-cis-eicosenoyl-CoA + H+ + NADH  (peroxisome)
   Genes: ACAA1 or EHHADH or HSD17B4

4. HMR_3359, EC 2.3.1.16
   3-oxo-13-cis-eicosenoyl-CoA + CoA → acetyl-CoA + cis-vaccenoyl-CoA  (peroxisome)
   Genes: ACAA1 or MYO5B

5. HMR_3360, EC 1.3.3.6
   cis-vaccenoyl-CoA + O2 → H2O2 + trans,cis-octadeca-2,11-dienoyl-CoA  (peroxisome)
   Genes: ACOX3 or ACOX1

6. HMR_3361, EC 4.2.1.17
   H2O + trans,cis-octadeca-2,11-dienoyl-CoA → (S)-3-hydroxy-11-cis-octadecenoyl-CoA  (peroxisome)
   Genes: HADHA or EHHADH or ECI1 or ECI2

7. HMR_3362, EC 1.1.1.35, 1.1.1.211
   (S)-3-hydroxy-11-cis-octadecenoyl-CoA + NAD+ → 3-oxo-11-cis-octadecenoyl-CoA + H+ + NADH  (peroxisome)
   Genes: ACAA1 or EHHADH or HSD17B4

8. HMR_3363, EC 2.3.1.16
   3-oxo-11-cis-octadecenoyl-CoA + CoA → acetyl-CoA + palmitoleoyl-CoA  (peroxisome)
   Genes: ACAA1 or MYO5B

Genes: ACOX3, ACOX1, HADHA, EHHADH, ECI1, ECI2, ACAA1, HSD17B4, MYO5B